E. coli iJR904 (bioasp/meneco-pp): Glycerophospholipid metabolism (part 1 of 2)
Organism: an organism or community that the file does not name
197 reactions.
The model file names no subsystems; reactions are grouped by the subsystem or pathway that their identifiers have in BiGG, VMH, KEGG or MetaCyc, so a group may be only a fragment of its pathway.

1. Acyl-(acyl carrier protein):phosphate acyltransferase (C14:1) (ACPPAT141)
   H+ + Phosphate + Cis-tetradec-7-enoyl-[acyl-carrier protein] (n-C14:1) => Tetradecanoyl-phosphate (n-C14:1) + ACP  (cytosol)

2. Acyl-phosphate:glycerol-3-phosphate acyltransferase (C14:1) (APG3PAT141)
   Glycerol 3-phosphate + Tetradecanoyl-phosphate (n-C14:1) => H+ + Phosphate + 1-tetradec-7-enoyl-sn-glycerol 3-phosphate  (cytosol)

3. 1-tetradec-7-enoyl-sn-glycerol 3-phosphate O-acyltransferase (n-C14:1) (AGPAT141), EC 2.3.1.51
   1-tetradec-7-enoyl-sn-glycerol 3-phosphate + Cis-tetradec-7-enoyl-[acyl-carrier protein] (n-C14:1) => 1,2-ditetradec-7-enoyl-sn-glycerol 3-phosphate + ACP  (cytosol)

4. CDP-diacylglycerol synthetase (n-C14:1) (DASYN141), EC 2.7.7.41
   CTP C9H12N3O14P3 + H+ + 1,2-ditetradec-7-enoyl-sn-glycerol 3-phosphate => CDP-1,2-ditetradec-7-enoylglycerol + Diphosphate  (cytosol)

5. CDP-Diacylglycerol pyrophostatase (n-C14:1) (CDAPPA141), EC 3.6.1.26
   CDP-1,2-ditetradec-7-enoylglycerol + H2O => 2 H+ + 1,2-ditetradec-7-enoyl-sn-glycerol 3-phosphate + CMP C9H12N3O8P  (cytosol)

6. Phosphatidate phosphatase (n-C14:1) (PAPA141)
   H2O + 1,2-ditetradec-7-enoyl-sn-glycerol 3-phosphate => 1,2-Diacyl-sn-glycerol (ditetradec-7-enoyl, n-C14:1) + Phosphate  (cytosol)

7. Diacylglycerol kinase (n-C14:1) (DAGK141)
   1,2-Diacyl-sn-glycerol (ditetradec-7-enoyl, n-C14:1) + ATP C10H12N5O13P3 => ADP C10H12N5O10P2 + H+ + 1,2-ditetradec-7-enoyl-sn-glycerol 3-phosphate  (cytosol)

8. Phosphatidylglycerol synthase (n-C14:1) (PGSA141)
   CDP-1,2-ditetradec-7-enoylglycerol + Glycerol 3-phosphate => Phosphatidylglycerophosphate (ditetradec-7-enoyl, n-C14:1) + H+ + CMP C9H12N3O8P  (cytosol)

9. Phosphatidylglycerol phosphate phosphatase (n-C14:1) (PGPP141)
   H2O + Phosphatidylglycerophosphate (ditetradec-7-enoyl, n-C14:1) => Phosphate + Phosphatidylglycerol (ditetradec-7-enoyl, n-C14:1)  (cytosol)

10. Lysophospholipase L2 (acyltransferase, 2-acyl-glycerophosphoethanolamine, n-C14:1) (LPLIPAL2ATE141)
   2-Acyl-sn-glycero-3-phosphoethanolamine (n-C14:1) + Phosphatidylglycerol (ditetradec-7-enoyl, n-C14:1) => Sn-Glycero-3-phosphoethanolamine + Acyl phosphatidylglycerol (n-C14:1)  (cytosol)

11. Glycerophosphodiester phosphodiesterase (Glycerophosphoethanolamine) (GPDDA2), EC 3.1.4.2, 3.1.4.46
   Sn-Glycero-3-phosphoethanolamine + H2O => H+ + Glycerol 3-phosphate + Ethanolamine  (cytosol)

12. Acyl-phosphate:glycerol-3-phosphate acyltransferase (C12:0) (APG3PAT120)
   Dodecanoly-phosphate (n-C12:0) + Glycerol 3-phosphate => H+ + Phosphate + 1-dodecanoyl-sn-glycerol 3-phosphate  (cytosol)

13. 1-tetradecanoyl-sn-glycerol 3-phosphate O-acyltransferase (n-C12:0) (AGPAT120), EC 2.3.1.51
   1-dodecanoyl-sn-glycerol 3-phosphate + Dodecanoyl-ACP (n-C12:0ACP) => ACP + 1,2-didodecanoyl-sn-glycerol 3-phosphate  (cytosol)

14. CDP-diacylglycerol synthetase (n-C12:0) (DASYN120), EC 2.7.7.41
   CTP C9H12N3O14P3 + H+ + 1,2-didodecanoyl-sn-glycerol 3-phosphate => CDP-1,2-didodecanoylglycerol + Diphosphate  (cytosol)

15. CDP-Diacylglycerol pyrophostatase (n-C12:0) (CDAPPA120), EC 3.6.1.26
   CDP-1,2-didodecanoylglycerol + H2O => 2 H+ + 1,2-didodecanoyl-sn-glycerol 3-phosphate + CMP C9H12N3O8P  (cytosol)

16. Phosphatidylglycerol synthase (n-C12:0) (PGSA120), EC 2.7.8.5
   CDP-1,2-didodecanoylglycerol + Glycerol 3-phosphate => H+ + CMP C9H12N3O8P + Phosphatidylglycerophosphate (didodecanoyl, n-C12:0)  (cytosol)

17. Phosphatidylglycerol phosphate phosphatase (n-C14:0) (PGPP120), EC 3.1.3.27
   H2O + Phosphatidylglycerophosphate (didodecanoyl, n-C12:0) => Phosphatidylglycerol (didodecanoyl, n-C12:0) + Phosphate  (cytosol)

18. Lysophospholipase L2 (acyltransferase, 2-acyl-glycerophosphoglycerol, n-C12:0) (LPLIPAL2ATG120)
   2-Acyl-sn-glycero-3-phosphoglycerol (n-C12:0) + Phosphatidylglycerol (didodecanoyl, n-C12:0) => Glycerophosphoglycerol + Acyl phosphatidylglycerol (n-C12:0)  (cytosol)

19. Glycerophosphodiester phosphodiesterase (Glycerophosphoglycerol) (GPDDA4), EC 3.1.4.46
   Glycerophosphoglycerol + H2O => H+ + Glycerol 3-phosphate + Glycerol  (cytosol)

20. Acyl-phosphate:glycerol-3-phosphate acyltransferase (C16:1) (APG3PAT161)
   Glycerol 3-phosphate + Hexadecanoyl-phosphate (n-C16:1) => H+ + 1-hexadec-9-enoyl-sn-glycerol 3-phosphate + Phosphate  (cytosol)

21. 1-hexadec-7-enoyl-sn-glycerol 3-phosphate O-acyltransferase (n-C16:1) (AGPAT161), EC 2.3.1.51
   1-hexadec-9-enoyl-sn-glycerol 3-phosphate + Cis-hexadec-9-enoyl-[acyl-carrier protein] (n-C16:1) => ACP + 1,2-dihexadec-9-enoyl-sn-glycerol 3-phosphate  (cytosol)

22. CDP-diacylglycerol synthetase (n-C16:1) (DASYN161), EC 2.7.7.41
   CTP C9H12N3O14P3 + H+ + 1,2-dihexadec-9-enoyl-sn-glycerol 3-phosphate => CDP-1,2-dihexadec-9-enoylglycerol + Diphosphate  (cytosol)

23. CDP-Diacylglycerol pyrophostatase (n-C16:1) (CDAPPA161), EC 3.6.1.26
   CDP-1,2-dihexadec-9-enoylglycerol + H2O => 2 H+ + 1,2-dihexadec-9-enoyl-sn-glycerol 3-phosphate + CMP C9H12N3O8P  (cytosol)

24. Phosphatidate phosphatase (n-C16:1) (PAPA161)
   H2O + 1,2-dihexadec-9-enoyl-sn-glycerol 3-phosphate => 1,2-Diacyl-sn-glycerol (dihexadec-9-enoyl, n-C16:1) + Phosphate  (cytosol)

25. Phosphatidylglycerol synthase (n-C16:1) (PGSA161), EC 2.7.8.5
   CDP-1,2-dihexadec-9-enoylglycerol + Glycerol 3-phosphate => H+ + Phosphatidylglycerophosphate (dihexadec-9-enoyl, n-C16:1) + CMP C9H12N3O8P  (cytosol)

26. Phosphatidylglycerol phosphate phosphatase (n-C16:1) (PGPP161), EC 3.1.3.27
   H2O + Phosphatidylglycerophosphate (dihexadec-9-enoyl, n-C16:1) => Phosphate + Phosphatidylglycerol (dihexadec-9-enoyl, n-C16:1)  (cytosol)

27. Cyclopropane fatty acid synthase (Phosphatidylglycerol, n-C16:0) (CFAS160G), EC 2.1.1.79
   2 S-Adenosyl-L-methionine + Phosphatidylglycerol (dihexadec-9-enoyl, n-C16:1) => 2 H+ + Cyclopropane phosphatidylglycerol (dihexadec-9,10-cyclo-anoyl, n-C16:0 cyclo) + 2 S-Adenosyl-L-homocysteine  (cytosol)

28. Lysophospholipase L2 (acyltransferase, 2-acyl-glycerophosphoethanolamine, n-C16:1) (LPLIPAL2ATE161)
   2-Acyl-sn-glycero-3-phosphoethanolamine (n-C16:1) + Phosphatidylglycerol (dihexadec-9-enoyl, n-C16:1) => Sn-Glycero-3-phosphoethanolamine + Acyl phosphatidylglycerol (n-C16:1)  (cytosol)

29. Lysophospholipase L2 (acyltransferase, 2-acyl-glycerophosphoglycerol, n-C16:1) (LPLIPAL2ATG161)
   2-Acyl-sn-glycero-3-phosphoglycerol (n-C16:1) + Phosphatidylglycerol (dihexadec-9-enoyl, n-C16:1) => Acyl phosphatidylglycerol (n-C16:1) + Glycerophosphoglycerol  (cytosol)

30. Phosphatidylserine syntase (n-C16:1) (PSSA161), EC 2.7.8.8
   CDP-1,2-dihexadec-9-enoylglycerol + ser-L => H+ + Phosphatidylserine (dihexadec-9-enoyl, n-C16:1) + CMP C9H12N3O8P  (cytosol)

31. Phosphatidylserine decarboxylase (n-C16:1) (PSD161), EC 4.1.1.65
   H+ + Phosphatidylserine (dihexadec-9-enoyl, n-C16:1) => CO2 + Phosphatidylethanolamine (dihexadec-9enoyl, n-C16:1)  (cytosol)

32. Cyclopropane fatty acid synthase (Phosphatidylethanolamine, n-C16:0) (CFAS160E), EC 2.1.1.79
   2 S-Adenosyl-L-methionine + Phosphatidylethanolamine (dihexadec-9enoyl, n-C16:1) => 2 H+ + Cyclopropane phosphatidylethanolamine (dihexadec-9,10-cyclo-anoyl, n-C16:0 cyclo) + 2 S-Adenosyl-L-homocysteine  (cytosol)

33. Acyl-phosphate:glycerol-3-phosphate acyltransferase (C18:0) (APG3PAT180)
   Glycerol 3-phosphate + Octadecanoyl-phosphate (n-C18:0) => H+ + 1-octadecanoyl-sn-glycerol 3-phosphate + Phosphate  (cytosol)

34. 1-octadecanoyl-sn-glycerol 3-phosphate O-acyltransferase (n-C18:0) (AGPAT180), EC 2.3.1.51
   1-octadecanoyl-sn-glycerol 3-phosphate + Octadecanoyl-ACP (n-C18:0ACP) => ACP + 1,2-dioctadecanoyl-sn-glycerol 3-phosphate  (cytosol)

35. CDP-diacylglycerol synthetase (n-C18:0) (DASYN180), EC 2.7.7.41
   CTP C9H12N3O14P3 + H+ + 1,2-dioctadecanoyl-sn-glycerol 3-phosphate => Diphosphate + CDP-1,2-dioctadecanoylglycerol  (cytosol)

36. Phosphatidylglycerol synthase (n-C18:0) (PGSA180), EC 2.7.8.5
   CDP-1,2-dioctadecanoylglycerol + Glycerol 3-phosphate => Phosphatidylglycerophosphate (dioctadecanoyl, n-C18:0) + H+ + CMP C9H12N3O8P  (cytosol)

37. Phosphatidylglycerol phosphate phosphatase (n-C18:0) (PGPP180), EC 3.1.3.27
   H2O + Phosphatidylglycerophosphate (dioctadecanoyl, n-C18:0) => Phosphatidylglycerol (dioctadecanoyl, n-C18:0) + Phosphate  (cytosol)

38. Lysophospholipase L2 (acyltransferase, 2-acyl-glycerophosphoethanolamine, n-C18:0) (LPLIPAL2ATE180)
   2-Acyl-sn-glycero-3-phosphoethanolamine (n-C18:0) + Phosphatidylglycerol (dioctadecanoyl, n-C18:0) => Sn-Glycero-3-phosphoethanolamine + Acyl phosphatidylglycerol (n-C18:0)  (cytosol)

39. Lysophospholipase L2 (acyltransferase, 2-acyl-glycerophosphoglycerol, n-C18:0) (LPLIPAL2ATG180)
   2-Acyl-sn-glycero-3-phosphoglycerol (n-C18:0) + Phosphatidylglycerol (dioctadecanoyl, n-C18:0) => Glycerophosphoglycerol + Acyl phosphatidylglycerol (n-C18:0)  (cytosol)

40. Phosphatidylserine syntase (n-C18:0) (PSSA180), EC 2.7.8.8
   CDP-1,2-dioctadecanoylglycerol + ser-L => H+ + Phosphatidylserine (dioctadecanoyl, n-C18:0) + CMP C9H12N3O8P  (cytosol)

41. Phosphatidate phosphatase (n-C18:0) (PAPA180)
   H2O + 1,2-dioctadecanoyl-sn-glycerol 3-phosphate => Phosphate + 1,2-Diacyl-sn-glycerol (dioctadecanoyl, n-C18:0)  (cytosol)

42. Diacylglycerol kinase (n-C18:0) (DAGK180)
   1,2-Diacyl-sn-glycerol (dioctadecanoyl, n-C18:0) + ATP C10H12N5O13P3 => ADP C10H12N5O10P2 + H+ + 1,2-dioctadecanoyl-sn-glycerol 3-phosphate  (cytosol)

43. Acyl-phosphate:glycerol-3-phosphate acyltransferase (C18:1) (APG3PAT181)
   Glycerol 3-phosphate + Octadecanoyl-phosphate (n-C18:1) => H+ + 1-octadec-11-enoyl-sn-glycerol 3-phosphate + Phosphate  (cytosol)

44. 1-octadec-7-enoyl-sn-glycerol 3-phosphate O-acyltransferase (n-C18:1) (AGPAT181), EC 2.3.1.51
   1-octadec-11-enoyl-sn-glycerol 3-phosphate + Cis-octadec-11-enoyl-[acyl-carrier protein] (n-C18:1) => 1,2-dioctadec-11-enoyl-sn-glycerol 3-phosphate + ACP  (cytosol)

45. CDP-diacylglycerol synthetase (n-C18:1) (DASYN181), EC 2.7.7.41
   CTP C9H12N3O14P3 + H+ + 1,2-dioctadec-11-enoyl-sn-glycerol 3-phosphate => CDP-1,2-dioctadec-11-enoylglycerol + Diphosphate  (cytosol)

46. Phosphatidylglycerol synthase (n-C18:1) (PGSA181), EC 2.7.8.5
   CDP-1,2-dioctadec-11-enoylglycerol + Glycerol 3-phosphate => H+ + CMP C9H12N3O8P + Phosphatidylglycerophosphate (dioctadec-11-enoyl, n-C18:1)  (cytosol)

47. Phosphatidylserine syntase (n-C18:1) (PSSA181), EC 2.7.8.8
   CDP-1,2-dioctadec-11-enoylglycerol + ser-L => H+ + Phosphatidylserine (dioctadec-11-enoyl, n-C18:1) + CMP C9H12N3O8P  (cytosol)

48. Phosphatidylserine decarboxylase (n-C18:1) (PSD181), EC 4.1.1.65
   H+ + Phosphatidylserine (dioctadec-11-enoyl, n-C18:1) => CO2 + Phosphatidylethanolamine (dioctadec-11-enoyl, n-C18:1)  (cytosol)

49. Phosphatidate phosphatase (n-C18:1) (PAPA181)
   H2O + 1,2-dioctadec-11-enoyl-sn-glycerol 3-phosphate => 1,2-Diacyl-sn-glycerol (dioctadec-11-enoyl, n-C18:1) + Phosphate  (cytosol)

50. Diacylglycerol kinase (n-C18:1) (DAGK181)
   1,2-Diacyl-sn-glycerol (dioctadec-11-enoyl, n-C18:1) + ATP C10H12N5O13P3 => 1,2-dioctadec-11-enoyl-sn-glycerol 3-phosphate + ADP C10H12N5O10P2 + H+  (cytosol)

51. Glycerol-3-phosphate acyltransferase (C12:0) (G3PAT120), EC 2.3.1.15
   Dodecanoyl-ACP (n-C12:0ACP) + Glycerol 3-phosphate => ACP + 1-dodecanoyl-sn-glycerol 3-phosphate  (cytosol)

52. Glycerol-3-phosphate acyltransferase (C14:0) (G3PAT140), EC 2.3.1.15
   Glycerol 3-phosphate + Myristoyl-ACP (n-C14:0ACP) => 1-tetradecanoyl-sn-glycerol 3-phosphate + ACP  (cytosol)

53. Glycerol-3-phosphate acyltransferase (C16:0) (G3PAT160), EC 2.3.1.15
   Glycerol 3-phosphate + Palmitoyl-ACP (n-C16:0ACP) => ACP + 1-hexadecanoyl-sn-glycerol 3-phosphate  (cytosol)

54. 1-hexadecanoyl-sn-glycerol 3-phosphate O-acyltransferase (n-C16:0) (AGPAT160), EC 2.3.1.51
   1-hexadecanoyl-sn-glycerol 3-phosphate + Palmitoyl-ACP (n-C16:0ACP) => ACP + 1,2-dihexadecanoyl-sn-glycerol 3-phosphate  (cytosol)

55. CDP-diacylglycerol synthetase (n-C16:0) (DASYN160), EC 2.7.7.41
   CTP C9H12N3O14P3 + H+ + 1,2-dihexadecanoyl-sn-glycerol 3-phosphate => CDP-1,2-dihexadecanoylglycerol + Diphosphate  (cytosol)

56. CDP-Diacylglycerol pyrophostatase (n-C16:0) (CDAPPA160), EC 3.6.1.26
   CDP-1,2-dihexadecanoylglycerol + H2O => 2 H+ + CMP C9H12N3O8P + 1,2-dihexadecanoyl-sn-glycerol 3-phosphate  (cytosol)

57. Phosphatidylglycerol synthase (n-C16:0) (PGSA160), EC 2.7.8.5
   CDP-1,2-dihexadecanoylglycerol + Glycerol 3-phosphate => H+ + Phosphatidylglycerophosphate (dihexadecanoyl, n-C16:0) + CMP C9H12N3O8P  (cytosol)

58. Phosphatidylserine syntase (n-C16:0) (PSSA160), EC 2.7.8.8
   CDP-1,2-dihexadecanoylglycerol + ser-L => Phosphatidylserine (dihexadecanoyl, n-C16:0) + H+ + CMP C9H12N3O8P  (cytosol)

59. Phosphatidylserine decarboxylase (n-C16:0) (PSD160), EC 4.1.1.65
   H+ + Phosphatidylserine (dihexadecanoyl, n-C16:0) => CO2 + Phosphatidylethanolamine (dihexadecanoyl, n-C16:0)  (cytosol)

60. Glycerol-3-phosphate acyltransferase (C16:1) (G3PAT161), EC 2.3.1.15
   Glycerol 3-phosphate + Cis-hexadec-9-enoyl-[acyl-carrier protein] (n-C16:1) => 1-hexadec-9-enoyl-sn-glycerol 3-phosphate + ACP  (cytosol)

61. Glycerol-3-phosphate acyltransferase (C18:0) (G3PAT180), EC 2.3.1.15
   Glycerol 3-phosphate + Octadecanoyl-ACP (n-C18:0ACP) => 1-octadecanoyl-sn-glycerol 3-phosphate + ACP  (cytosol)

62. Phosphatidylglycerol synthase (n-C14:0) (PGSA140)
   CDP-1,2-ditetradecanoylglycerol + Glycerol 3-phosphate => H+ + Phosphatidylglycerophosphate (ditetradecanoyl, n-C14:0) + CMP C9H12N3O8P  (cytosol)

63. Phosphatidylglycerol phosphate phosphatase (n-C14:0) (PGPP140)
   H2O + Phosphatidylglycerophosphate (ditetradecanoyl, n-C14:0) => Phosphate + Phosphatidylglycerol (ditetradecanoyl, n-C14:0)  (cytosol)

64. Lysophospholipase L2 (acyltransferase, 2-acyl-glycerophosphoethanolamine, n-C14:0) (LPLIPAL2ATE140)
   2-Acyl-sn-glycero-3-phosphoethanolamine (n-C14:0) + Phosphatidylglycerol (ditetradecanoyl, n-C14:0) => Sn-Glycero-3-phosphoethanolamine + Acyl phosphatidylglycerol (n-C14:0)  (cytosol)

65. Lysophospholipase L2 (acyltransferase, 2-acyl-glycerophosphoglycerol, n-C14:0) (LPLIPAL2ATG140)
   2-Acyl-sn-glycero-3-phosphoglycerol (n-C14:0) + Phosphatidylglycerol (ditetradecanoyl, n-C14:0) => Glycerophosphoglycerol + Acyl phosphatidylglycerol (n-C14:0)  (cytosol)

66. Phosphatidylserine syntase (n-C12:0) (PSSA120), EC 2.7.8.8
   CDP-1,2-didodecanoylglycerol + ser-L => H+ + Phosphatidylserine (didodecanoyl, n-C12:0) + CMP C9H12N3O8P  (cytosol)

67. Phosphatidylserine decarboxylase (n-C12:0) (PSD120), EC 4.1.1.65
   H+ + Phosphatidylserine (didodecanoyl, n-C12:0) => CO2 + Phosphatidylethanolamine (didodecanoyl, n-C12:0)  (cytosol)

68. Lysophospholipase L2 (acyltransferase, 2-acyl-glycerophosphoglycerol, n-C14:1) (LPLIPAL2ATG141)
   2-Acyl-sn-glycero-3-phosphoglycerol (n-C14:1) + Phosphatidylglycerol (ditetradec-7-enoyl, n-C14:1) => Glycerophosphoglycerol + Acyl phosphatidylglycerol (n-C14:1)  (cytosol)

69. Phosphatidylserine syntase (n-C14:1) (PSSA141)
   CDP-1,2-ditetradec-7-enoylglycerol + ser-L => H+ + Phosphatidylserine (ditetradec-7-enoyl, n-C14:1) + CMP C9H12N3O8P  (cytosol)

70. Phosphatidylserine decarboxylase (n-C14:1) (PSD141)
   H+ + Phosphatidylserine (ditetradec-7-enoyl, n-C14:1) => CO2 + Phosphatidylethanolamine (ditetradec-7-enoyl, n-C14:1)  (cytosol)

71. Acylphosphatase (C14:1) (APH141)
   H2O + Tetradecanoyl-phosphate (n-C14:1) => 2 H+ + Tetradecenoate (n-C14:1) + Phosphate  (cytosol)

72. 2-acyl-glycerophospho-ethanolamine acyltransferase (n-C14:1) (2AGPEAT141)
   2-Acyl-sn-glycero-3-phosphoethanolamine (n-C14:1) + ATP C10H12N5O13P3 + Tetradecenoate (n-C14:1) => Diphosphate + AMP C10H12N5O7P + Phosphatidylethanolamine (ditetradec-7-enoyl, n-C14:1)  (cytosol)

73. 2-acyl-glycerophospho-glycerol acyltransferase (n-C14:1) (2AGPGAT141)
   2-Acyl-sn-glycero-3-phosphoglycerol (n-C14:1) + ATP C10H12N5O13P3 + Tetradecenoate (n-C14:1) => Diphosphate + AMP C10H12N5O7P + Phosphatidylglycerol (ditetradec-7-enoyl, n-C14:1)  (cytosol)

74. Acyl-(acyl carrier protein):phosphate acyltransferase (C16:0) (ACPPAT160)
   H+ + Palmitoyl-ACP (n-C16:0ACP) + Phosphate => Hexadecanoyl-phosphate (n-C16:0) + ACP  (cytosol)

75. Acylphosphatase (C16:0) (APH160)
   H2O + Hexadecanoyl-phosphate (n-C16:0) => 2 H+ + Hexadecanoate (n-C16:0) + Phosphate  (cytosol)

76. 2-acyl-glycerophospho-glycerol acyltransferase (n-C16:0) (2AGPGAT160)
   2-Acyl-sn-glycero-3-phosphoglycerol (n-C16:0) + ATP C10H12N5O13P3 + Hexadecanoate (n-C16:0) => Phosphatidylglycerol (dihexadecanoyl, n-C16:0) + Diphosphate + AMP C10H12N5O7P  (cytosol)

77. Lysophospholipase L2 (acyltransferase, 2-acyl-glycerophosphoethanolamine, n-C16:0) (LPLIPAL2ATE160)
   2-Acyl-sn-glycero-3-phosphoethanolamine (n-C16:0) + Phosphatidylglycerol (dihexadecanoyl, n-C16:0) => Sn-Glycero-3-phosphoethanolamine + Acyl phosphatidylglycerol (n-C16:0)  (cytosol)

78. Lysophospholipase L2 (acyltransferase, 2-acyl-glycerophosphoglycerol, n-C16:0) (LPLIPAL2ATG160)
   2-Acyl-sn-glycero-3-phosphoglycerol (n-C16:0) + Phosphatidylglycerol (dihexadecanoyl, n-C16:0) => Glycerophosphoglycerol + Acyl phosphatidylglycerol (n-C16:0)  (cytosol)

79. Acyl-(acyl carrier protein):phosphate acyltransferase (C16:1) (ACPPAT161)
   H+ + Cis-hexadec-9-enoyl-[acyl-carrier protein] (n-C16:1) + Phosphate => ACP + Hexadecanoyl-phosphate (n-C16:1)  (cytosol)

80. Acylphosphatase (C16:1) (APH161)
   H2O + Hexadecanoyl-phosphate (n-C16:1) => 2 H+ + Hexadecenoate (n-C16:1) + Phosphate  (cytosol)

81. 2-acyl-glycerophospho-glycerol acyltransferase (n-C16:1) (2AGPGAT161)
   2-Acyl-sn-glycero-3-phosphoglycerol (n-C16:1) + ATP C10H12N5O13P3 + Hexadecenoate (n-C16:1) => Diphosphate + AMP C10H12N5O7P + Phosphatidylglycerol (dihexadec-9-enoyl, n-C16:1)  (cytosol)

82. Acyl-(acyl carrier protein):phosphate acyltransferase (C18:0) (ACPPAT180)
   H+ + Octadecanoyl-ACP (n-C18:0ACP) + Phosphate => ACP + Octadecanoyl-phosphate (n-C18:0)  (cytosol)

83. Acylphosphatase (C18:0) (APH180)
   H2O + Octadecanoyl-phosphate (n-C18:0) => 2 H+ + Octadecanoate (n-C18:0) + Phosphate  (cytosol)

84. 2-acyl-glycerophospho-ethanolamine acyltransferase (n-C18:0) (2AGPEAT180), EC 2.3.1.40
   2-Acyl-sn-glycero-3-phosphoethanolamine (n-C18:0) + ATP C10H12N5O13P3 + Octadecanoate (n-C18:0) => Phosphatidylethanolamine (dioctadecanoyl, n-C18:0) + Diphosphate + AMP C10H12N5O7P  (cytosol)

85. Acyl-(acyl carrier protein):phosphate acyltransferase (C18:1) (ACPPAT181)
   H+ + Cis-octadec-11-enoyl-[acyl-carrier protein] (n-C18:1) + Phosphate => ACP + Octadecanoyl-phosphate (n-C18:1)  (cytosol)

86. Acylphosphatase (C18:1) (APH181)
   H2O + Octadecanoyl-phosphate (n-C18:1) => 2 H+ + Octadecenoate (n-C18:1) + Phosphate  (cytosol)

87. 2-acyl-glycerophospho-ethanolamine acyltransferase (n-C18:1) (2AGPEAT181)
   2-Acyl-sn-glycero-3-phosphoethanolamine (n-C18:1) + ATP C10H12N5O13P3 + Octadecenoate (n-C18:1) => Phosphatidylethanolamine (dioctadec-11-enoyl, n-C18:1) + Diphosphate + AMP C10H12N5O7P  (cytosol)

88. 2-acyl-glycerophospho-glycerol acyltransferase (n-C18:1) (2AGPGAT181)
   2-Acyl-sn-glycero-3-phosphoglycerol (n-C18:1) + ATP C10H12N5O13P3 + Octadecenoate (n-C18:1) => Diphosphate + Phosphatidylglycerol (dioctadec-11-enoyl, n-C18:1) + AMP C10H12N5O7P  (cytosol)

89. Cyclopropane fatty acid synthase (Phosphatidylglycerol, n-C18:0) (CFAS180G), EC 2.1.1.79
   2 S-Adenosyl-L-methionine + Phosphatidylglycerol (dioctadec-11-enoyl, n-C18:1) => 2 H+ + Cyclopropane phosphatidylglycerol (dioctadec-11,12-cyclo-anoyl, n-C18:0 cyclo) + 2 S-Adenosyl-L-homocysteine  (cytosol)

90. Lysophospholipase L2 (acyltransferase, 2-acyl-glycerophosphoethanolamine, n-C18:1) (LPLIPAL2ATE181)
   2-Acyl-sn-glycero-3-phosphoethanolamine (n-C18:1) + Phosphatidylglycerol (dioctadec-11-enoyl, n-C18:1) => Sn-Glycero-3-phosphoethanolamine + Acyl phosphatidylglycerol (n-C18:1)  (cytosol)

91. Apolipoprotein N-acyltransferase (phosphatidylethanolamine, periplasm) (ALPATE160pp)
   Applipoprotein + Phosphatidylethanolamine (dihexadecanoyl, n-C16:0) => 2-Acyl-sn-glycero-3-phosphoethanolamine (n-C16:0) + Lipoprotein  (periplasm)

92. Acylphosphatase (C14:0) (APH140)
   H2O + Tetradecanoyl-phosphate (n-C14:0) => 2 H+ + Tetradecanoate (n-C14:0) + Phosphate  (cytosol)

93. 2-acyl-glycerophospho-ethanolamine acyltransferase (n-C14:0) (2AGPEAT140)
   2-Acyl-sn-glycero-3-phosphoethanolamine (n-C14:0) + ATP C10H12N5O13P3 + Tetradecanoate (n-C14:0) => Phosphatidylethanolamine (ditetradecanoyl, n-C14:0) + Diphosphate + AMP C10H12N5O7P  (cytosol)

94. 2-acyl-glycerophospho-glycerol acyltransferase (n-C14:0) (2AGPGAT140)
   2-Acyl-sn-glycero-3-phosphoglycerol (n-C14:0) + ATP C10H12N5O13P3 + Tetradecanoate (n-C14:0) => Diphosphate + AMP C10H12N5O7P + Phosphatidylglycerol (ditetradecanoyl, n-C14:0)  (cytosol)

95. Cardiolipin hydrolase (periplasm, n-C14:0) (CLPNH140pp)
   Cardiolipin (tetratetradecanoyl, n-C14:0) + H2O => Phosphatidylglycerol (ditetradecanoyl, n-C14:0) + 1,2-ditetradecanoyl-sn-glycerol 3-phosphate + H+  (periplasm)

96. Phospholipase A1 (phosphatidate, n-C14:0) (periplasm) (PLIPA1A140pp), EC 3.1.1.32
   H2O + 1,2-ditetradecanoyl-sn-glycerol 3-phosphate => Tetradecanoate (n-C14:0) + 2-tetradecanoyl-sn-glycerol 3-phosphate  (periplasm)

97. Phospholipase A2 (phosphatidate, n-C14:0) (periplasm) (PLIPA2A140pp), EC 3.1.1.4
   H2O + 1,2-ditetradecanoyl-sn-glycerol 3-phosphate => Tetradecanoate (n-C14:0) + 1-tetradecanoyl-sn-glycerol 3-phosphate + H+  (periplasm)

98. Phospholipase A1 (phosphatidylglycerol, n-C14:0) (periplasm) (PLIPA1G140pp)
   H2O + Phosphatidylglycerol (ditetradecanoyl, n-C14:0) => 2-Acyl-sn-glycero-3-phosphoglycerol (n-C14:0) + Tetradecanoate (n-C14:0) + H+  (periplasm)

99. Phospholipase A2 (phosphatidylglycerol, n-C14:0) (periplasm) (PLIPA2G140pp)
   H2O + Phosphatidylglycerol (ditetradecanoyl, n-C14:0) => Tetradecanoate (n-C14:0) + H+ + 1-Acyl-sn-glycero-3-phosphoglycerol (n-C14:0)  (periplasm)